Pathway: Pyrimidine metabolism - Novosphingobium sp. EMRT-2
KEGG pathway nor00240
Organism: Novosphingobium sp. EMRT-2 (Prokaryotes > Bacteria > Alphaproteobacteria > Novosphingobium)
The steps and any description are KEGG's general ones. This genome's genes are matched to them by orthology.
Class: Metabolism > Nucleotide metabolism

Pyrimidine deoxyribonucleotide biosynthesis, UDP => dTTP (module M00938, complete in this genome)
(1) UDP => dUDP. dUDP + Thioredoxin disulfide + H2O <=> Thioredoxin + UDP (R02018, EC 1.17.4.1). Catalysed by ribonucleoside-diphosphate reductase alpha chain: FA702_09560; ribonucleoside-diphosphate reductase beta chain: FA702_09570.
(2) dUDP <=> dUTP. ATP + dUDP <=> ADP + dUTP (R02331, EC 2.7.4.6). Catalysed by nucleoside-diphosphate kinase: FA702_14175.
(3) dUTP => dUMP. dUTP + H2O <=> dUMP + Diphosphate (R02100, EC 3.6.1.23). Catalysed by dUTP diphosphatase: FA702_09350.
(4) dUMP => dTMP. dUMP + 5,10-Methylenetetrahydrofolate <=> Dihydrofolate + dTMP (R02101, EC 2.1.1.45). Catalysed by thymidylate synthase: thyA (FA702_01890).
(5) dTMP => dTDP. ATP + dTMP <=> ADP + dTDP (R02094, EC 2.7.4.9). Catalysed by dTMP kinase: FA702_02095.
(6) dTDP <=> dTTP. ATP + dTDP <=> ADP + dTTP (R02093, EC 2.7.4.6). Catalysed by nucleoside-diphosphate kinase: FA702_14175.

Pyrimidine ribonucleotide biosynthesis, UMP => UDP/UTP,CDP/CTP (module M00052, complete in this genome)
(1) UMP <=> UDP. ATP + UMP <=> ADP + UDP (R00158, EC 2.7.4.22). Catalysed by uridylate kinase: FA702_00175.
(2) UDP <=> UTP. ATP + UDP <=> ADP + UTP (R00156, EC 2.7.4.6). Catalysed by nucleoside-diphosphate kinase: FA702_14175.
(3) UTP => CTP. ATP + UTP + Ammonia <=> ADP + Orthophosphate + CTP (R00571, EC 6.3.4.2). Catalysed by CTP synthase: FA702_02965. Alternatively: ATP + UTP + L-Glutamine + H2O <=> ADP + Orthophosphate + CTP + L-Glutamate (R00573, EC 6.3.4.2). Catalysed by CTP synthase: FA702_02965.
(4) CTP <=> CDP. ATP + CDP <=> ADP + CTP (R00570, EC 2.7.4.6). Catalysed by nucleoside-diphosphate kinase: FA702_14175.

Deoxyribonucleotide biosynthesis, ADP/GDP/CDP/UDP => dATP/dGTP/dCTP/dUTP (module M00053, complete in this genome)
(1) ADP => dADP. dADP + Thioredoxin disulfide + H2O <=> Thioredoxin + ADP (R02017, EC 1.17.4.1). Catalysed by ribonucleoside-diphosphate reductase alpha chain: FA702_09560; ribonucleoside-diphosphate reductase beta chain: FA702_09570.
(2) dADP => dATP. ATP + dADP <=> ADP + dATP (R01137, EC 2.7.4.6). Catalysed by nucleoside-diphosphate kinase: FA702_14175.
(3) New starting compound: GDP => dGDP. dGDP + Thioredoxin disulfide + H2O <=> GDP + Thioredoxin (R02019, EC 1.17.4.1). Catalysed by ribonucleoside-diphosphate reductase alpha chain: FA702_09560; ribonucleoside-diphosphate reductase beta chain: FA702_09570.
(4) dGDP => dGTP. ATP + dGDP <=> ADP + dGTP (R01857, EC 2.7.4.6). Catalysed by nucleoside-diphosphate kinase: FA702_14175.
(5) New starting compound: CDP => dCDP. dCDP + Thioredoxin disulfide + H2O <=> Thioredoxin + CDP (R02024, EC 1.17.4.1). Catalysed by ribonucleoside-diphosphate reductase alpha chain: FA702_09560; ribonucleoside-diphosphate reductase beta chain: FA702_09570.
(6) dCDP <=> dCTP. ATP + dCDP <=> ADP + dCTP (R02326, EC 2.7.4.6). Catalysed by nucleoside-diphosphate kinase: FA702_14175.
(7) New starting compound: UDP => dUDP. Reaction R02018 (FA702_09560, FA702_09570), as in step 1 of module M00938.
(8) dUDP <=> dUTP. Reaction R02331 (FA702_14175), as in step 2 of module M00938.

De novo pyrimidine biosynthesis, glutamine (+ PRPP) => UMP (module M00051, partly present)
(1) L-Glutamine => Carbamoyl phosphate. 2 ATP + L-Glutamine + HCO3- + H2O <=> 2 ADP + Orthophosphate + L-Glutamate + Carbamoyl phosphate (R00575, EC 6.3.5.5). Catalysed by carbamoyl-phosphate synthase large subunit: carB (FA702_04085); carbamoyl-phosphate synthase small subunit: carA (FA702_04095).
(2) Carbamoyl phosphate => N-Carbamoyl-L-aspartate. Carbamoyl phosphate + L-Aspartate <=> Orthophosphate + N-Carbamoyl-L-aspartate (R01397, EC 2.1.3.2). Catalysed by aspartate carbamoyltransferase catalytic subunit: FA702_06010.
(3) N-Carbamoyl-L-aspartate <=> (S)-Dihydroorotate. (S)-Dihydroorotate + H2O <=> N-Carbamoyl-L-aspartate (R01993, EC 3.5.2.3). Catalysed by dihydroorotase: FA702_14630, FA702_06015.
(4) (S)-Dihydroorotate <=> Orotate. (S)-Dihydroorotate + Quinone <=> Orotate + Hydroquinone (R01868, EC 1.3.5.2). Catalysed by dihydroorotate dehydrogenase: FA702_11045.
(5) Orotate + 5-Phospho-alpha-D-ribose 1-diphosphate <=> Orotidine 5'-phosphate. Orotidine 5'-phosphate + Diphosphate <=> Orotate + 5-Phospho-alpha-D-ribose 1-diphosphate (R01870, EC 2.4.2.10). Catalysed by orotate phosphoribosyltransferase: FA702_14485.
(6) Orotidine 5'-phosphate => UMP. Orotidine 5'-phosphate <=> UMP + CO2 (R00965, EC 4.1.1.23). Catalysed by orotidine-5'-phosphate decarboxylase: pyrF (FA702_00770).

Further reactions
* (Z)-3-Ureidoacrylate peracid => (Z)-3-Peroxyaminoacrylate. (Z)-3-Ureidoacrylate peracid + H2O <=> (Z)-3-Peroxyaminoacrylate + Carbamate (R09947, EC 3.5.1.110). Catalysed by ureidoacrylate peracid hydrolase: FA702_03155.
* 3-Oxopropanoate => 3-Hydroxypropanoate. 3-Hydroxypropanoate + NADP+ <=> 3-Oxopropanoate + NADPH + H+ (R09289, EC 1.1.1.-). Catalysed by 3-hydroxypropanoate dehydrogenase: FA702_09475.
* UMP => Uridine. UMP + H2O <=> Uridine + Orthophosphate (R00963, EC 3.1.3.5). Catalysed by 5'-nucleotidase: FA702_12695.
* dUMP => dUDP. ATP + dUMP <=> ADP + dUDP (R02098, EC 2.7.4.9). Catalysed by dTMP kinase: FA702_02095.
* dUMP => Deoxyuridine. dUMP + H2O <=> Deoxyuridine + Orthophosphate (R02102, EC 3.1.3.5). Catalysed by 5'-nucleotidase: FA702_12695.
* Deoxyuridine => dUMP. ATP + Deoxyuridine <=> ADP + dUMP (R02099, EC 2.7.1.21). Catalysed by thymidine kinase: FA702_16715.
* dTMP => Thymidine. dTMP + H2O <=> Thymidine + Orthophosphate (R01569, EC 3.1.3.5). Catalysed by 5'-nucleotidase: FA702_12695.
* Thymidine => dTMP. ATP + Thymidine <=> ADP + dTMP (R01567, EC 2.7.1.21). Catalysed by thymidine kinase: FA702_16715.
* dTTP => dTMP. dTTP + H2O <=> dTMP + Diphosphate (R11323, EC 3.6.1.9, 3.6.1.-). Catalysed by nucleoside triphosphate diphosphatase: mazG (FA702_02125); nucleoside triphosphate pyrophosphatase: maf (FA702_07145), FA702_11375.
* Ureidoacrylate => Aminoacrylate + Carbamate. Ureidoacrylate + H2O <=> Aminoacrylate + Carbamate (R09980, EC 3.5.1.110). Catalysed by ureidoacrylate peracid hydrolase: FA702_03155.
* UTP => UMP. UTP + H2O <=> UMP + Diphosphate (R00662, EC 3.6.1.9, 3.6.1.-). Catalysed by nucleoside triphosphate diphosphatase: mazG; nucleoside triphosphate pyrophosphatase: maf, FA702_11375.
* CTP => CMP. CTP + H2O <=> CMP + Diphosphate (R00515, EC 3.6.1.9, 3.6.1.-). Catalysed by nucleoside triphosphate diphosphatase: mazG; nucleoside triphosphate pyrophosphatase: maf, FA702_11375.
* CMP => Cytidine. CMP + H2O <=> Cytidine + Orthophosphate (R00511, EC 3.1.3.5). Catalysed by 5'-nucleotidase: FA702_12695.
* CMP <=> CDP. ATP + CMP <=> ADP + CDP (R00512, EC 2.7.4.25). Catalysed by CMP/dCMP kinase: FA702_15225.
* dCMP => Deoxycytidine. dCMP + H2O <=> Deoxycytidine + Orthophosphate (R01664, EC 3.1.3.5). Catalysed by 5'-nucleotidase: FA702_12695.
* dCMP <=> dCDP. ATP + dCMP <=> ADP + dCDP (R01665, EC 2.7.4.25). Catalysed by CMP/dCMP kinase: FA702_15225.
* 2'-Deoxy-5-hydroxymethylcytidine-5'-diphosphate => 2'-Deoxy-5-hydroxymethylcytidine-5'-triphosphate. 2'-Deoxy-5-hydroxymethylcytidine-5'-diphosphate + ATP <=> 2'-Deoxy-5-hydroxymethylcytidine-5'-triphosphate + ADP (R00139, EC 2.7.4.6). Catalysed by nucleoside-diphosphate kinase: FA702_14175.
* Deoxycytidine => Deoxyuridine. Deoxycytidine + H2O <=> Deoxyuridine + Ammonia (R02485, EC 3.5.4.5). Catalysed by cytidine deaminase: FA702_11220.
* dCTP => dUTP. dCTP + H2O <=> dUTP + Ammonia (R02325, EC 3.5.4.13). Catalysed by dCTP deaminase: FA702_11215.
* Cytidine => Uridine. Cytidine + H2O <=> Uridine + Ammonia (R01878, EC 3.5.4.5). Catalysed by cytidine deaminase: FA702_11220.

Modules complete in this genome
* Pyrimidine ribonucleotide biosynthesis, UMP => UDP/UTP,CDP/CTP (M00052)
* Deoxyribonucleotide biosynthesis, ADP/GDP/CDP/UDP => dATP/dGTP/dCTP/dUTP (M00053)
* Pyrimidine deoxyribonucleotide biosynthesis, UDP => dTTP (M00938)
